A KEGG organism pathway
Organism: Sphingopyxis sp. YF1 (Prokaryotes > Bacteria > Alphaproteobacteria > Sphingopyxis)
Genes are placed on KEGG's reference pathway by orthology. The organism may not use every step.

## Reaction sequence 1
Step 1: Pyruvate + Thiamin diphosphate => 2-(alpha-Hydroxyethyl)thiamine diphosphate. Pyruvate + Thiamin diphosphate <=> 2-(alpha-Hydroxyethyl)thiamine diphosphate + CO2 (R00014, EC 1.2.4.1). Catalysed by pyruvate dehydrogenase E1 component subunit alpha: pdhA (EAO27_06465); pyruvate dehydrogenase E1 component subunit beta: EAO27_06470.
Step 2: 2-(alpha-Hydroxyethyl)thiamine diphosphate + Enzyme N6-(lipoyl)lysine <=> [Dihydrolipoyllysine-residue acetyltransferase] S-acetyldihydrolipoyllysine + Thiamin diphosphate (R03270, EC 1.2.4.1). Catalysed by pyruvate dehydrogenase E1 component subunit alpha: pdhA; pyruvate dehydrogenase E1 component subunit beta: EAO27_06470.
Step 3: [Dihydrolipoyllysine-residue acetyltransferase] S-acetyldihydrolipoyllysine <=> Acetyl-CoA + Enzyme N6-(dihydrolipoyl)lysine. Acetyl-CoA + Enzyme N6-(dihydrolipoyl)lysine <=> CoA + [Dihydrolipoyllysine-residue acetyltransferase] S-acetyldihydrolipoyllysine (R02569, EC 2.3.1.12). Catalysed by pyruvate dehydrogenase E2 component (dihydrolipoyllysine-residue acetyltransferase): EAO27_09655.
  Alternative to steps 1-3: Pyruvate => Acetyl-CoA. Pyruvate + CoA + NAD+ <=> Acetyl-CoA + CO2 + NADH + H+ (R00209, EC 1.2.1.104). Catalysed by pyruvate dehydrogenase E1 component subunit alpha: pdhA; pyruvate dehydrogenase E1 component subunit beta: EAO27_06470; dihydrolipoyl dehydrogenase: lpdA (EAO27_02285), lpdA (EAO27_09645); pyruvate dehydrogenase E2 component (dihydrolipoyllysine-residue acetyltransferase): EAO27_09655. Alternatively: 2 Reduced ferredoxin + Acetyl-CoA + CO2 + 2 H+ <=> 2 Oxidized ferredoxin + Pyruvate + CoA (R01196, EC 1.2.7.11). Catalysed by 2-oxoglutarate/2-oxoacid ferredoxin oxidoreductase subunit alpha: EAO27_07050; 2-oxoglutarate/2-oxoacid ferredoxin oxidoreductase subunit beta: EAO27_07055.
Step 4: Enzyme N6-(dihydrolipoyl)lysine <=> Enzyme N6-(lipoyl)lysine. Enzyme N6-(dihydrolipoyl)lysine + NAD+ <=> Enzyme N6-(lipoyl)lysine + NADH + H+ (R07618, EC 1.8.1.4). Catalysed by dihydrolipoyl dehydrogenase: lpdA.

## Reaction sequence 2
Step 1: Phosphoenolpyruvate + CO2 => Oxaloacetate. Orthophosphate + Oxaloacetate <=> H2O + Phosphoenolpyruvate + CO2 (R00345, EC 4.1.1.31). Catalysed by phosphoenolpyruvate carboxylase: EAO27_19015.
Step 2: Oxaloacetate <=> (S)-Malate. (S)-Malate + NAD+ <=> Oxaloacetate + NADH + H+ (R00342, EC 1.1.1.37). Catalysed by malate dehydrogenase: mdh (EAO27_02250).

## Reaction sequence 3
Step 1: (S)-Malate <=> Pyruvate + CO2. (S)-Malate + NADP+ <=> Pyruvate + CO2 + NADPH + H+ (R00216, EC 1.1.1.40). Catalysed by malate dehydrogenase (oxaloacetate-decarboxylating)(NADP+): EAO27_17675.
Step 2: Pyruvate <=> Phosphoenolpyruvate. ATP + Pyruvate + Orthophosphate <=> AMP + Phosphoenolpyruvate + Diphosphate (R00206, EC 2.7.9.1). Catalysed by pyruvate, orthophosphate dikinase: EAO27_05135, EAO27_06040.

## Further reactions
  Phosphoenolpyruvate => Pyruvate. ATP + Pyruvate <=> ADP + Phosphoenolpyruvate (R00200, EC 2.7.1.40). Catalysed by pyruvate kinase: pyk (EAO27_12505).
  Acetate <=> Acetyl adenylate. ATP + Acetate <=> Diphosphate + Acetyl adenylate (R00316, EC 6.2.1.1). Catalysed by acetyl-CoA synthetase: acs (EAO27_14690).
  Acetyl adenylate <=> Acetyl-CoA. Acetyl adenylate + CoA <=> AMP + Acetyl-CoA (R00236, EC 6.2.1.1). Catalysed by acetyl-CoA synthetase: acs.
  Acetyl-CoA => Acetoacetyl-CoA. 2 Acetyl-CoA <=> CoA + Acetoacetyl-CoA (R00238, EC 2.3.1.16, 2.3.1.9). Catalysed by acetyl-CoA C-acetyltransferase: EAO27_02890, EAO27_02900, EAO27_04595, EAO27_04600, EAO27_05890, EAO27_09585, EAO27_14675; acetyl-CoA acyltransferase: EAO27_01785, EAO27_16330.
  Acetyl-CoA => (S)-Malate. (S)-Malate + CoA <=> Acetyl-CoA + H2O + Glyoxylate (R00472, EC 2.3.3.9). Catalysed by malate synthase: EAO27_03615.
  Acetate <=> Acetyl-CoA. Succinyl-CoA + Acetate <=> Acetyl-CoA + Succinate (R10343, EC 2.8.3.18). Catalysed by succinyl-CoA:acetate CoA-transferase: EAO27_02495.
  Acetyl-CoA => Malonyl-CoA. ATP + Acetyl-CoA + HCO3- <=> ADP + Orthophosphate + Malonyl-CoA (R00742, EC 6.4.1.2). Catalysed by acetyl-CoA carboxylase, biotin carboxylase subunit: accC (EAO27_04135); acetyl-CoA carboxylase carboxyl transferase subunit alpha: EAO27_14615; acetyl-CoA carboxylase carboxyl transferase subunit beta: EAO27_08965; acetyl-CoA carboxylase biotin carboxyl carrier protein: accB (EAO27_04140).
  Acetyl-CoA => alpha-Isopropylmalate. alpha-Isopropylmalate + CoA <=> Acetyl-CoA + 3-Methyl-2-oxobutanoic acid + H2O (R01213, EC 2.3.3.13). Catalysed by 2-isopropylmalate synthase: leuA (EAO27_11070).
  Oxaloacetate <=> Phosphoenolpyruvate. ATP + Oxaloacetate <=> ADP + Phosphoenolpyruvate + CO2 (R00341, EC 4.1.1.49). Catalysed by phosphoenolpyruvate carboxykinase (ATP): EAO27_15655.
  Phosphoenolpyruvate => Pyruvate. Nucleoside triphosphate + Pyruvate <=> NDP + Phosphoenolpyruvate (R02320, EC 2.7.1.40). Catalysed by pyruvate kinase: pyk.
  (S)-Malate <=> Fumarate. (S)-Malate <=> Fumarate + H2O (R01082, EC 4.2.1.2). Catalysed by fumarate hydratase, class I: EAO27_01115; fumarate hydratase, class II: fumC (EAO27_16370).
  (S)-Lactate => Pyruvate. (S)-Lactate + 2 Ferricytochrome c <=> Pyruvate + 2 Ferrocytochrome c + 2 H+ (R00196, EC 1.1.2.3). Catalysed by L-lactate dehydrogenase (cytochrome): EAO27_00355, EAO27_13760.
  Acetaldehyde <=> Acetate. Acetaldehyde + NAD+ + H2O <=> Acetate + NADH + H+ (R00710, EC 1.2.1.3). Catalysed by aldehyde dehydrogenase (NAD+): EAO27_09260, EAO27_09425, EAO27_13075, EAO27_15325.
  Ethanol <=> Acetaldehyde. Ethanol + NAD+ <=> Acetaldehyde + NADH + H+ (R00754, EC 1.1.1.1). Catalysed by S-(hydroxymethyl)glutathione dehydrogenase / alcohol dehydrogenase: EAO27_13300, EAO27_18975; alcohol dehydrogenase, propanol-preferring: EAO27_19975.
  (R)-S-Lactoylglutathione => (R)-Lactate. (R)-S-Lactoylglutathione + H2O <=> Glutathione + (R)-Lactate (R01736, EC 3.1.2.6). Catalysed by hydroxyacylglutathione hydrolase: EAO27_04385, gloB (EAO27_11770).
  (R)-S-Lactoylglutathione <=> Methylglyoxal. (R)-S-Lactoylglutathione <=> Glutathione + Methylglyoxal (R02530, EC 4.4.1.5). Catalysed by lactoylglutathione lyase: gloA (EAO27_03335), EAO27_11760.

The pathway described above: Pyruvate metabolism - Sphingopyxis sp. YF1
KEGG pathway spyf00620
Class: Metabolism > Carbohydrate metabolism

## Modules complete in this genome
  CAM (Crassulacean acid metabolism), dark (M00168)
  Pyruvate oxidation, pyruvate => acetyl-CoA (M00307)
  CAM (Crassulacean acid metabolism), light (M00169)
